One subsystem of LPL_RA8 (Devlin-Moyer/macaw), a genome-scale metabolic model of Lactiplantibacillus plantarum WCFS1: 3 reactions and 4 genes.

1. dTDP-3,4-diketo-2,6-dideoxy-D-glucose 3-ketoreductase;dTDP-2,6-dideoxy-D-glycero-hex-2-enos-4-ulose 3-ketoreductase;dTDP-3,4-didehydro-2,6-dideoxy-alpha-D-glucose reductase, EC 1.1.1.384
   dTDP-3,4-didehydro-2,6-dideoxy-alpha-D-glucose + NADPH + H+ => dTDP-4-dehydro-2,6-dideoxy-alpha-D-threo-hexopyranose + NADP+  (system)
   Genes: lp_1136 or lp_2604
   Evidence: PMID 11932454

2. glucose-1-phosphate thymidylyltransferase;dTDP-glucose pyrophosphorylase, EC 2.7.7.24
   alpha-D-glucopyranose 1-phosphate + H+ + dTTP <=> dTDP-alpha-D-glucose + diphosphate  (system)
   Genes: lp_1186

3. dTDP-glucose 4,6-dehydratase;dTDP-glucose-4,6-dehydratase;dTDP-D-glucose 4,6-dehydratase, EC 4.2.1.46
   dTDP-alpha-D-glucose => dTDP-4-dehydro-6-deoxy-alpha-D-glucopyranose + H2O  (system)
   Genes: lp_1189

Genes: lp_1136, lp_2604, lp_1186, lp_1189

Subsystem: dTDP-D-olivose, dTDP-D-oliose and dTDP-D-mycarose biosynthesis